petrobactin biosynthesis in an organism or community that the file does not name
Subsystem of model (segrelab/GEM-atcc27126), a genome-scale metabolic model of an organism or community that the file does not name. It holds 4 reactions and 4 genes.
The model file names no subsystems; reactions are grouped by the subsystem or pathway that their identifiers have in BiGG, VMH, KEGG or MetaCyc, so a group may be only a fragment of its pathway.

reaction | equation | compartment | EC | gene rule | PMID
3,4-dihydroxybenzoate---[aryl-carrier protein] ligase | AMP → | cytosol | 6.2.1.62 | MASE_RS09720 | -
RXN-10680 | ATP + Citrate + Spermidine → PPi + AMP + 3 H+ | cytosol | 6.3.2.- | MASE_RS09710 | -
RXN-10681 | ATP + 2 Spermidine → PPi + AMP + 3 H+ | cytosol | 6.3.2.- | MASE_RS09715 | -
RXN-10682 | 3,4-Dihydroxybenzoyl-[aryl-carrier protein] [c0] + N8,N'8-citryl-bis(spermidine) → 3 H+ | cytosol | 2.-.-.- | MASE_RS09725 | -

Genes: MASE_RS09720, MASE_RS09710, MASE_RS09715, MASE_RS09725